A KEGG organism pathway
Organism: Yersinia pseudotuberculosis YPIII (serotype O:3) (Prokaryotes > Bacteria > Enterobacteria > Yersinia)
Genes are placed on KEGG's reference pathway by orthology. The organism may not use every step.

Reactions:
- D-Glucose 1-phosphate => dTDP-glucose. dTTP + D-Glucose 1-phosphate <=> Diphosphate + dTDP-glucose (R02328, EC 2.7.7.24). Catalysed by glucose-1-phosphate thymidylyltransferase: YPK_4028.
- dTDP-glucose => dTDP-4-oxo-6-deoxy-D-glucose. dTDP-glucose <=> dTDP-4-oxo-6-deoxy-D-glucose + H2O (R06513, EC 4.2.1.46). Catalysed by dTDP-glucose 4,6-dehydratase: YPK_4029.

The pathway described above: Acarbose and validamycin biosynthesis - Yersinia pseudotuberculosis YPIII (serotype O:3)
KEGG pathway ypy00525
Class: Metabolism > Biosynthesis of other secondary metabolites
